A KEGG organism pathway
Organism: Methanosphaera sp. BMS (Prokaryotes > Archaea > Methanobacteriota > Methanosphaera)
Derived from the reference map by orthology, which does not show that the pathway is active here.
Only part of this genome's gene assignments is listed here.

## Genes
  AW729_08750: hypothetical protein [K02316; EC 2.7.7.101]
  AW729_07825: DNA polymerase [K02319; EC 2.7.7.7]
  AW729_09230: DNA polymerase [K02319; EC 2.7.7.7]
  AW729_05910: DNA polymerase II large subunit [K02322; EC 2.7.7.7]
  AW729_07350: DNA polymerase II [K02323; EC 2.7.7.7]
  AW729_06450: hypothetical protein [K02342; EC 2.7.7.7]
  AW729_06990: hypothetical protein [K02342; EC 2.7.7.7]
  AW729_06785: DNA primase [K02683; EC 2.7.7.102]
  AW729_08530: ribonuclease HII [K03470; EC 3.1.26.4]
  AW729_04120: hypothetical protein [K03471; EC 3.1.26.4]
  AW729_10375: flap structure-specific endonuclease [K04799; EC 3.1.-.-]
  rfc (AW729_04985): replication factor C small subunit [K04801]
  AW729_07660: DNA polymerase [K04802]
  AW729_07960: hypothetical protein [K07466]
  AW729_05260: AAA family ATPase [K10726; EC 5.6.2.3]

Name of this pathway: DNA replication - Methanosphaera sp. BMS
KEGG pathway metb03030
Class: Genetic Information Processing > Replication and repair
